40520.0 (lanl/friendlyNets): Valine, leucine and isoleucine degradation
Organism: Blautia obeum
4 reactions and 2 genes.
The model file names no subsystems; reactions are grouped by the subsystem or pathway that their identifiers have in BiGG, VMH, KEGG or MetaCyc, so a group may be only a fragment of its pathway.

1. Propanoyl-CoA:carbon-dioxide ligase (ADP-forming), EC 6.4.1.3
   Propionyl-CoA + ATP + H2CO3 -> D-methylmalonyl-CoA + ADP + Phosphate + H+  (cytosol)
   Genes: WP_055059404.1

2. L-Isoleucine:2-oxoglutarate aminotransferase, EC 2.6.1.42
   L-Isoleucine + 2-Oxoglutarate <-> 3MOP + L-Glutamate  (cytosol)
   Genes: WP_008705724.1

3. L-Valine:2-oxoglutarate aminotransferase, EC 2.6.1.42, 2.6.1.6
   L-Valine + 2-Oxoglutarate <-> L-Glutamate + 3-Methyl-2-oxobutanoate  (cytosol)
   Genes: WP_008705724.1

4. L-Leucine:2-oxoglutarate aminotransferase, EC 2.6.1.42, 2.6.1.6, 2.6.1.67
   2-Oxoglutarate + L-Leucine <-> 4MOP + L-Glutamate  (cytosol)
   Genes: WP_008705724.1

Genes: WP_055059404.1, WP_008705724.1